One subsystem of ecModel_batch (SysBioChalmers/EnzymeConstrained_humanModels), a genome-scale metabolic model of Homo sapiens: 257 reactions and 66 genes (part 1 of 2).

1. Formation of 7-Ketolithocholate
   H+ + NADPH + O2 + Chenodeoxycholate => 2 H2O + NADP+ + 7-Ketolithocholate  (cytosol)

2. Transport of Bile Acid, Tauroursodeoxycholate, Active Transport
   ATP [cytosol] + H2O [cytosol] + tauroursodeoxycholate [cytosol] => ADP [cytosol] + H+ [cytosol] + Pi [cytosol] + tauroursodeoxycholate [extracellular]
   Genes: ABCC3

3. Transport of Bile Acid, Glycoursodeoxycholate, Active Transport
   ATP [cytosol] + glycoursodeoxycholate [cytosol] + H2O [cytosol] => ADP [cytosol] + glycoursodeoxycholate [extracellular] + H+ [cytosol] + Pi [cytosol]
   Genes: ABCC3

4. (No1)
   cholesterol [endoplasmic reticulum] + H+ [endoplasmic reticulum] + NADPH [endoplasmic reticulum] + O2 [endoplasmic reticulum] + 0.034722 prot_P22680 [extracellular] => 7alpha-hydroxycholesterol [endoplasmic reticulum] + H2O [endoplasmic reticulum] + NADP+ [endoplasmic reticulum]
   Genes: CYP7A1

5. (No1)
   7alpha-hydroxycholesterol [endoplasmic reticulum] + NAD+ [endoplasmic reticulum] + 0.0015753 prot_Q9H2F3 [extracellular] => 7alpha-hydroxycholest-4-en-3-one [endoplasmic reticulum] + H+ [endoplasmic reticulum] + NADH [endoplasmic reticulum]
   Genes: HSD3B7

6. (No1)
   7alpha-hydroxycholest-4-en-3-one [endoplasmic reticulum] + H+ [endoplasmic reticulum] + NADH [endoplasmic reticulum] + O2 [endoplasmic reticulum] + 0.00061492 prot_Q9UNU6 [extracellular] => 7alpha,12alpha-dihydroxycholest-4-en-3-one [endoplasmic reticulum] + H2O [endoplasmic reticulum] + NAD+ [endoplasmic reticulum]
   Genes: CYP8B1

7. Cholest-5-Ene-3Beta, 7Alpha-Diol:NAD+ 3-Oxidoreductase Bile Acid Biosynthesis (reversible) (No1)
   7alpha-hydroxycholest-4-en-3-one [endoplasmic reticulum] + H+ [endoplasmic reticulum] + NADPH [endoplasmic reticulum] + 0.0015753 prot_Q9H2F3 [extracellular] => 25-hydroxycholesterol [endoplasmic reticulum] + NADP+ [endoplasmic reticulum]
   Genes: HSD3B7

8. Cholest-5-Ene-3Beta, 7Alpha-Diol:NAD+ 3-Oxidoreductase Bile Acid Biosynthesis (No1)
   25-hydroxycholesterol [endoplasmic reticulum] + NADP+ [endoplasmic reticulum] + 0.0015753 prot_Q9H2F3 [extracellular] => 7alpha-hydroxycholest-4-en-3-one [endoplasmic reticulum] + H+ [endoplasmic reticulum] + NADPH [endoplasmic reticulum]
   Genes: HSD3B7

9. (No1)
   7alpha-hydroxycholesterol [endoplasmic reticulum] + NADP+ [endoplasmic reticulum] + 0.0015753 prot_Q9H2F3 [extracellular] => 7alpha-hydroxycholest-4-en-3-one [endoplasmic reticulum] + H+ [endoplasmic reticulum] + NADPH [endoplasmic reticulum]
   Genes: HSD3B7

10. (No1)
   7alpha,12alpha-dihydroxycholest-4-en-3-one [cytosol] + H+ [cytosol] + NADPH [cytosol] + 0.0014245 prot_P51857 [extracellular] => 7alpha,12alpha-dihydroxy-5beta-cholestan-3-one [cytosol] + NADP+ [cytosol]
   Genes: AKR1D1

11. (arm)
   7alpha,12alpha-dihydroxy-5beta-cholestan-3-one + H+ + NADPH => pmet_HMR_1599  (cytosol)
   Genes: AKR1C2 or AKR1C1 or AKR1C3

12. (No1)
   0.0036075 prot_P52895 [extracellular] + pmet_HMR_1599 [cytosol] => 5beta-cholestan-3alpha,7alpha,12alpha-triol [cytosol] + NADP+ [cytosol]
   Genes: AKR1C2

13. (No1)
   5beta-cholestan-3alpha,7alpha,12alpha-triol [cytosol] + H+ [cytosol] + NADPH [cytosol] + O2 [cytosol] + 0.0038052 prot_Q02318 [extracellular] => 5beta-cholestane-3alpha,7alpha,12alpha,26-tetrol [cytosol] + H2O [cytosol] + NADP+ [cytosol]
   Genes: CYP27A1

14. (No1)
   5beta-cholestane-3alpha,7alpha,12alpha,26-tetrol [cytosol] + NAD+ [cytosol] + 0.0038052 prot_Q02318 [extracellular] => 3alpha,7alpha,12alpha-trihydroxy-5beta-cholestan-26-al [cytosol] + H+ [cytosol] + NADH [cytosol]
   Genes: CYP27A1

15. (No1)
   3alpha,7alpha,12alpha-trihydroxy-5beta-cholestan-26-al [cytosol] + H2O [cytosol] + NAD+ [cytosol] + 0.0038052 prot_Q02318 [extracellular] => 3alpha,7alpha,12alpha-trihydroxy-5beta-cholestanate [cytosol] + 2 H+ [cytosol] + NADH [cytosol]
   Genes: CYP27A1

16. (No1)
   3alpha,7alpha,12alpha-trihydroxy-5beta-cholestanate [cytosol] + ATP [cytosol] + CoA [cytosol] + 0.00017815 prot_Q9Y2P5 [extracellular] => 25(R)THCA-CoA [cytosol] + AMP [cytosol] + PPi [cytosol]
   Genes: SLC27A5

17. Aldehyde Dehydrogenase (NAD+) (arm)
   3alpha,7alpha,12alpha-trihydroxy-5beta-cholestanate + 2 H+ + NADH => pmet_RE3346C  (cytosol)
   Genes: ALDH3A1 or ALDH9A1

18. Aldehyde Dehydrogenase (NAD+) (No1)
   5.2411e-06 prot_P30838 [extracellular] + pmet_RE3346C [cytosol] => H2O [cytosol] + NAD+ [cytosol] + 3alpha,7alpha,12alpha-trihydroxy-5beta-cholestan-27-al [cytosol]
   Genes: ALDH3A1

19. Aldehyde Dehydrogenase (NAD+) (reversible) (arm)
   H2O + NAD+ + 3alpha,7alpha,12alpha-trihydroxy-5beta-cholestan-27-al => pmet_RE3346C_REV  (cytosol)
   Genes: ALDH3A1 or ALDH9A1

20. Aldehyde Dehydrogenase (NAD+) (reversible) (No1)
   6.132e-06 prot_P30838 [extracellular] + pmet_RE3346C_REV [cytosol] => 3alpha,7alpha,12alpha-trihydroxy-5beta-cholestanate [cytosol] + 2 H+ [cytosol] + NADH [cytosol]
   Genes: ALDH3A1

21. Aldehyde Dehydrogenase (NAD+) (reversible) (No2)
   7.9365e-05 prot_P49189 [extracellular] + pmet_RE3346C_REV [cytosol] => 3alpha,7alpha,12alpha-trihydroxy-5beta-cholestanate [cytosol] + 2 H+ [cytosol] + NADH [cytosol]
   Genes: ALDH9A1

22. Aldehyde Dehydrogenase (NAD+) (No2)
   1.1574e-06 prot_P49189 [extracellular] + pmet_RE3346C [cytosol] => H2O [cytosol] + NAD+ [cytosol] + 3alpha,7alpha,12alpha-trihydroxy-5beta-cholestan-27-al [cytosol]
   Genes: ALDH9A1

23. (No1)
   3alpha,7alpha,12alpha-trihydroxy-5beta-cholestan-26-al [cytosol] + H+ [cytosol] + NADH [cytosol] + 0.0038052 prot_Q02318 [extracellular] => 5beta-cholestane-3alpha,7alpha,12alpha,27-tetraol [cytosol] + NAD+ [cytosol]
   Genes: CYP27A1

24. (arm)
   5beta-cholestane-3alpha,7alpha,12alpha,27-tetraol + H+ + NADPH + O2 => pmet_HMR_1804  (cytosol)
   Genes: CYP2E1 or CYP27A1

25. (No1)
   1.177e-05 prot_P05181 [extracellular] + pmet_HMR_1804 [cytosol] => 5beta-cholestane-3alpha,7alpha,12alpha,27,27-pentaol [cytosol] + H2O [cytosol] + NADP+ [cytosol]
   Genes: CYP2E1

26. (No2)
   0.0038052 prot_Q02318 [extracellular] + pmet_HMR_1804 [cytosol] => 5beta-cholestane-3alpha,7alpha,12alpha,27,27-pentaol [cytosol] + H2O [cytosol] + NADP+ [cytosol]
   Genes: CYP27A1

27. (reversible) (No1)
   5beta-cholestane-3alpha,7alpha,12alpha,27-tetraol [cytosol] + NAD+ [cytosol] + 0.0038052 prot_Q02318 [extracellular] => 3alpha,7alpha,12alpha-trihydroxy-5beta-cholestan-26-al [cytosol] + H+ [cytosol] + NADH [cytosol]
   Genes: CYP27A1

28. (No2)
   0.00019425 prot_Q04828 [extracellular] + pmet_HMR_1599 [cytosol] => 5beta-cholestan-3alpha,7alpha,12alpha-triol [cytosol] + NADP+ [cytosol]
   Genes: AKR1C1

29. (No3)
   0.0036075 prot_P42330 [extracellular] + pmet_HMR_1599 [cytosol] => 5beta-cholestan-3alpha,7alpha,12alpha-triol [cytosol] + NADP+ [cytosol]
   Genes: AKR1C3

30. (No1)
   3alpha,7alpha,12alpha-trihydroxy-5beta-cholestanate [endoplasmic reticulum] + ATP [endoplasmic reticulum] + CoA [endoplasmic reticulum] + 0.00017815 prot_Q9Y2P5 [extracellular] => 25(R)THCA-CoA [endoplasmic reticulum] + AMP [endoplasmic reticulum] + PPi [endoplasmic reticulum]
   Genes: SLC27A5

31. (No1)
   3alpha,7alpha,12alpha-trihydroxy-5beta-cholestanate [peroxisome] + ATP [peroxisome] + CoA [peroxisome] + 0.00017815 prot_Q9Y2P5 [extracellular] => 25(R)THCA-CoA [peroxisome] + AMP [peroxisome] + PPi [peroxisome]
   Genes: SLC27A5

32. (No1)
   25(R)THCA-CoA [peroxisome] + 4.5612e-06 prot_Q9UHK6 [extracellular] => 25(S)THCA-CoA [peroxisome]
   Genes: AMACR

33. (arm)
   25(S)THCA-CoA + FADH2 + O2 => pmet_HMR_1638  (peroxisome)
   Genes: ACOX3 or ACOX1

34. (No1)
   12.8601 prot_O15254 [extracellular] + pmet_HMR_1638 [peroxisome] => 3alpha,7alpha,12alpha-trihydroxy-5beta-cholest-24-enoyl-CoA [peroxisome] + FAD [peroxisome] + 2 H2O [peroxisome]
   Genes: ACOX3

35. (No1)
   3alpha,7alpha,12alpha-trihydroxy-5beta-cholest-24-enoyl-CoA [peroxisome] + H2O [peroxisome] + 3.858e-09 prot_Q08426 [extracellular] + 3.858e-09 prot_P09110 [extracellular] + 3.858e-09 prot_P51659 [extracellular] => (24R,25R)3alpha,7alpha,12alpha,24-tetrahydroxy-5beta-cholestanoyl-CoA [peroxisome]
   Genes: ACAA1 and EHHADH and HSD17B4

36. (No1)
   (24R,25R)3alpha,7alpha,12alpha,24-tetrahydroxy-5beta-cholestanoyl-CoA [peroxisome] + NAD+ [peroxisome] + 1.5288e-07 prot_Q08426 [extracellular] + 1.5288e-07 prot_P09110 [extracellular] + 1.5288e-07 prot_P51659 [extracellular] => 3alpha,7alpha,12alpha-trihydroxy-5beta-24-oxocholestanoyl-CoA [peroxisome] + H+ [peroxisome] + NADH [peroxisome]
   Genes: ACAA1 and EHHADH and HSD17B4

37. (arm)
   3alpha,7alpha,12alpha-trihydroxy-5beta-24-oxocholestanoyl-CoA + CoA => pmet_HMR_1652  (peroxisome)
   Genes: ACAA1 or SCP2 or MYO5B

38. (No1)
   1.8769e-05 prot_P09110 [extracellular] + pmet_HMR_1652 [peroxisome] => choloyl-CoA [peroxisome] + propanoyl-CoA [peroxisome]
   Genes: ACAA1

39. (No1)
   choloyl-CoA [peroxisome] + H2O [peroxisome] + 1.5964e-07 prot_O14734 [extracellular] => cholate [peroxisome] + CoA [peroxisome] + H+ [peroxisome]
   Genes: ACOT8

40. (No2)
   9.4162e-06 prot_P22307 [extracellular] + pmet_HMR_1652 [peroxisome] => choloyl-CoA [peroxisome] + propanoyl-CoA [peroxisome]
   Genes: SCP2

41. (No3)
   1.8769e-05 prot_Q9ULV0 [extracellular] + pmet_HMR_1652 [peroxisome] => choloyl-CoA [peroxisome] + propanoyl-CoA [peroxisome]
   Genes: MYO5B

42. Hydroxysteroid (17-Beta) Dehydrogenase 4 (No1)
   3alpha,7alpha,12alpha-trihydroxy-5beta-cholest-24-enoyl-CoA [peroxisome] + H+ [peroxisome] + NADPH [peroxisome] + O2 [peroxisome] + 1.4172e-06 prot_P51659 [extracellular] => 3alpha,7alpha,12alpha-trihydroxy-5beta-24-oxocholestanoyl-CoA [peroxisome] + H2O [peroxisome] + NADP+ [peroxisome]
   Genes: HSD17B4

43. (No2)
   12.8601 prot_Q15067 [extracellular] + pmet_HMR_1638 [peroxisome] => 3alpha,7alpha,12alpha-trihydroxy-5beta-cholest-24-enoyl-CoA [peroxisome] + FAD [peroxisome] + 2 H2O [peroxisome]
   Genes: ACOX1

44. (arm)
   25(S)THCA-CoA + O2 => pmet_HMR_1639  (peroxisome)
   Genes: ACOX3 or ACOX1

45. (No1)
   12.8601 prot_O15254 [extracellular] + pmet_HMR_1639 [peroxisome] => 3alpha,7alpha,12alpha-trihydroxy-5beta-cholest-24-enoyl-CoA [peroxisome] + H2O2 [peroxisome]
   Genes: ACOX3

46. (No2)
   12.8601 prot_Q15067 [extracellular] + pmet_HMR_1639 [peroxisome] => 3alpha,7alpha,12alpha-trihydroxy-5beta-cholest-24-enoyl-CoA [peroxisome] + H2O2 [peroxisome]
   Genes: ACOX1

47. (No1)
   25(R)THCA-CoA [mitochondria] + 4.5612e-06 prot_Q9UHK6 [extracellular] => 25(S)THCA-CoA [mitochondria]
   Genes: AMACR

48. (arm)
   25(S)THCA-CoA + O2 => pmet_HMR_1637  (mitochondria)
   Genes: ACOX3 or ACOX1

49. (No1)
   12.8601 prot_O15254 [extracellular] + pmet_HMR_1637 [mitochondria] => 3alpha,7alpha,12alpha-trihydroxy-5beta-cholest-24-enoyl-CoA [mitochondria] + H2O2 [mitochondria]
   Genes: ACOX3

50. (No2)
   12.8601 prot_Q15067 [extracellular] + pmet_HMR_1637 [mitochondria] => 3alpha,7alpha,12alpha-trihydroxy-5beta-cholest-24-enoyl-CoA [mitochondria] + H2O2 [mitochondria]
   Genes: ACOX1

51. (arm)
   3alpha,7alpha,12alpha-trihydroxy-5beta-24-oxocholestanoyl-CoA + CoA => pmet_HMR_1653  (mitochondria)
   Genes: ACAA1 or SCP2 or MYO5B

52. (No1)
   1.8769e-05 prot_P09110 [extracellular] + pmet_HMR_1653 [mitochondria] => choloyl-CoA [mitochondria] + propanoyl-CoA [mitochondria]
   Genes: ACAA1

53. (No1)
   choloyl-CoA [mitochondria] + H2O [mitochondria] + 1.5964e-07 prot_O14734 [extracellular] => cholate [mitochondria] + CoA [mitochondria] + H+ [mitochondria]
   Genes: ACOT8

54. (arm)
   H2O + propanoyl-CoA => pmet_HMR_3799  (mitochondria)
   Genes: ACOT7 or ACOT2 or ACOT4

55. (No1)
   8.4175e-07 prot_O00154 [extracellular] + pmet_HMR_3799 [mitochondria] => CoA [mitochondria] + H+ [mitochondria] + propanoate [mitochondria]
   Genes: ACOT7

56. (No2)
   8.4175e-07 prot_P49753 [extracellular] + pmet_HMR_3799 [mitochondria] => CoA [mitochondria] + H+ [mitochondria] + propanoate [mitochondria]
   Genes: ACOT2

57. (No3)
   8.4175e-07 prot_Q8N9L9 [extracellular] + pmet_HMR_3799 [mitochondria] => CoA [mitochondria] + H+ [mitochondria] + propanoate [mitochondria]
   Genes: ACOT4

58. (No2)
   9.4162e-06 prot_P22307 [extracellular] + pmet_HMR_1653 [mitochondria] => choloyl-CoA [mitochondria] + propanoyl-CoA [mitochondria]
   Genes: SCP2

59. (No3)
   1.8769e-05 prot_Q9ULV0 [extracellular] + pmet_HMR_1653 [mitochondria] => choloyl-CoA [mitochondria] + propanoyl-CoA [mitochondria]
   Genes: MYO5B

60. (arm)
   ATP + choloyl-CoA + H2O => pmet_HMR_1659  (cytosol)
   Genes: IDH3G or ABCD1 or SLC6A8 or SSR4 or SRPK3 or BCAP31 or PLXNB3 or L1CAM

61. (No1)
   1.7361 prot_P51553 [extracellular] + pmet_HMR_1659 [cytosol] => ADP [cytosol] + choloyl-CoA [peroxisome] + Pi [cytosol]
   Genes: IDH3G

62. (No2)
   pmet_HMR_1659 [cytosol] + 1.7361 prot_P33897 [extracellular] => ADP [cytosol] + choloyl-CoA [peroxisome] + Pi [cytosol]
   Genes: ABCD1

63. (No3)
   pmet_HMR_1659 [cytosol] + 1.7361 prot_P48029 [extracellular] => ADP [cytosol] + choloyl-CoA [peroxisome] + Pi [cytosol]
   Genes: SLC6A8

64. (No4)
   pmet_HMR_1659 [cytosol] + 1.7361 prot_P51571 [extracellular] => ADP [cytosol] + choloyl-CoA [peroxisome] + Pi [cytosol]
   Genes: SSR4

65. (No5)
   pmet_HMR_1659 [cytosol] + 1.7361 prot_Q9UPE1 [extracellular] => ADP [cytosol] + choloyl-CoA [peroxisome] + Pi [cytosol]
   Genes: SRPK3

66. (No6)
   pmet_HMR_1659 [cytosol] + 1.7361 prot_P51572 [extracellular] => ADP [cytosol] + choloyl-CoA [peroxisome] + Pi [cytosol]
   Genes: BCAP31

67. (No7)
   pmet_HMR_1659 [cytosol] + 1.7361 prot_Q9ULL4 [extracellular] => ADP [cytosol] + choloyl-CoA [peroxisome] + Pi [cytosol]
   Genes: PLXNB3

68. (No8)
   pmet_HMR_1659 [cytosol] + 1.7361 prot_P32004 [extracellular] => ADP [cytosol] + choloyl-CoA [peroxisome] + Pi [cytosol]
   Genes: L1CAM

69. (No1)
   choloyl-CoA [cytosol] + H2O [cytosol] + 1.5964e-07 prot_O14734 [extracellular] => cholate [cytosol] + CoA [cytosol] + H+ [cytosol]
   Genes: ACOT8

70. UDP-Glucuronosyltransferase (UGT) cytosolic (cholic acid) (No1)
   cholate [cytosol] + UDP-glucuronate [cytosol] + 1.9399e-07 prot_Q9Y4X1 [extracellular] => UDP [cytosol] + Cholic acid-24glucuronide, CA-24G [cytosol]
   Genes: UGT2A1

71. (No1)
   7alpha-hydroxycholest-4-en-3-one [cytosol] + H+ [cytosol] + NADPH [cytosol] + 0.0014245 prot_P51857 [extracellular] => 7alpha-hydroxy-5beta-cholestan-3-one [cytosol] + NADP+ [cytosol]
   Genes: AKR1D1

72. (arm)
   7alpha-hydroxy-5beta-cholestan-3-one + H+ + NADPH => pmet_HMR_1676  (cytosol)
   Genes: AKR1C2 or AKR1C1 or AKR1C3

73. (No1)
   0.0036075 prot_P52895 [extracellular] + pmet_HMR_1676 [cytosol] => 5beta-cholestane-3alpha,7alpha-diol [cytosol] + NADP+ [cytosol]
   Genes: AKR1C2

74. (No1)
   5beta-cholestane-3alpha,7alpha-diol [cytosol] + H+ [cytosol] + NADPH [cytosol] + O2 [cytosol] + 0.0012801 prot_Q02318 [extracellular] => 5beta-cholestane-3alpha,7alpha,26-triol [cytosol] + H2O [cytosol] + NADP+ [cytosol]
   Genes: CYP27A1

75. (reversible) (No1)
   5beta-cholestane-3alpha,7alpha,26-triol [cytosol] + NAD+ [cytosol] + 1.5288e-07 prot_P11766 [extracellular] => 3alpha,7alpha-dihydroxy-5beta-cholestan-26-al [cytosol] + H+ [cytosol] + NADH [cytosol]
   Genes: ADH5

76. (No1)
   3alpha,7alpha-dihydroxy-5beta-cholestan-26-al [cytosol] + H+ [cytosol] + NADH [cytosol] + 5.4466e-07 prot_P11766 [extracellular] => 5beta-cholestane-3alpha,7alpha,26-triol [cytosol] + NAD+ [cytosol]
   Genes: ADH5

77. (arm)
   3alpha,7alpha-dihydroxy-5beta-cholestan-26-al + H2O + NAD+ => pmet_HMR_1692  (cytosol)
   Genes: ALDH3A2 or ALDH2 or ALDH1B1 or ALDH9A1 or ALDH7A1

78. (No1)
   7.9365e-05 prot_P51648 [extracellular] + pmet_HMR_1692 [cytosol] => 3alpha,7alpha-dihydroxy-5beta-cholestanate [cytosol] + 2 H+ [cytosol] + NADH [cytosol]
   Genes: ALDH3A2

79. (No1)
   3alpha,7alpha-dihydroxy-5beta-cholestanate [cytosol] + ATP [cytosol] + CoA [cytosol] + 0.00017815 prot_Q9Y2P5 [extracellular] => 25(R)DHCA-CoA [cytosol] + AMP [cytosol] + PPi [cytosol]
   Genes: SLC27A5

80. (reversible) (arm)
   3alpha,7alpha-dihydroxy-5beta-cholestanate + 2 H+ + NADH => pmet_HMR_1692_REV  (cytosol)
   Genes: ALDH3A2 or ALDH2 or ALDH1B1 or ALDH9A1 or ALDH7A1

81. (reversible) (No1)
   1.1574e-06 prot_P51648 [extracellular] + pmet_HMR_1692_REV [cytosol] => 3alpha,7alpha-dihydroxy-5beta-cholestan-26-al [cytosol] + H2O [cytosol] + NAD+ [cytosol]
   Genes: ALDH3A2

82. (reversible) (No2)
   1.1574e-06 prot_P05091 [extracellular] + pmet_HMR_1692_REV [cytosol] => 3alpha,7alpha-dihydroxy-5beta-cholestan-26-al [cytosol] + H2O [cytosol] + NAD+ [cytosol]
   Genes: ALDH2

83. (reversible) (No3)
   1.1574e-06 prot_P30837 [extracellular] + pmet_HMR_1692_REV [cytosol] => 3alpha,7alpha-dihydroxy-5beta-cholestan-26-al [cytosol] + H2O [cytosol] + NAD+ [cytosol]
   Genes: ALDH1B1

84. (reversible) (No4)
   1.1574e-06 prot_P49189 [extracellular] + pmet_HMR_1692_REV [cytosol] => 3alpha,7alpha-dihydroxy-5beta-cholestan-26-al [cytosol] + H2O [cytosol] + NAD+ [cytosol]
   Genes: ALDH9A1

85. (reversible) (No5)
   1.1574e-06 prot_P49419 [extracellular] + pmet_HMR_1692_REV [cytosol] => 3alpha,7alpha-dihydroxy-5beta-cholestan-26-al [cytosol] + H2O [cytosol] + NAD+ [cytosol]
   Genes: ALDH7A1

86. (No2)
   7.9365e-05 prot_P05091 [extracellular] + pmet_HMR_1692 [cytosol] => 3alpha,7alpha-dihydroxy-5beta-cholestanate [cytosol] + 2 H+ [cytosol] + NADH [cytosol]
   Genes: ALDH2

87. (No3)
   7.9365e-05 prot_P30837 [extracellular] + pmet_HMR_1692 [cytosol] => 3alpha,7alpha-dihydroxy-5beta-cholestanate [cytosol] + 2 H+ [cytosol] + NADH [cytosol]
   Genes: ALDH1B1

88. (No4)
   7.9365e-05 prot_P49189 [extracellular] + pmet_HMR_1692 [cytosol] => 3alpha,7alpha-dihydroxy-5beta-cholestanate [cytosol] + 2 H+ [cytosol] + NADH [cytosol]
   Genes: ALDH9A1

89. (No5)
   7.9365e-05 prot_P49419 [extracellular] + pmet_HMR_1692 [cytosol] => 3alpha,7alpha-dihydroxy-5beta-cholestanate [cytosol] + 2 H+ [cytosol] + NADH [cytosol]
   Genes: ALDH7A1

90. (No2)
   0.00019425 prot_Q04828 [extracellular] + pmet_HMR_1676 [cytosol] => 5beta-cholestane-3alpha,7alpha-diol [cytosol] + NADP+ [cytosol]
   Genes: AKR1C1

91. (No3)
   0.0036075 prot_P42330 [extracellular] + pmet_HMR_1676 [cytosol] => 5beta-cholestane-3alpha,7alpha-diol [cytosol] + NADP+ [cytosol]
   Genes: AKR1C3

92. (No1)
   5beta-cholestane-3alpha,7alpha-diol [mitochondria] + H+ [mitochondria] + NADPH [mitochondria] + O2 [mitochondria] + 0.0012801 prot_Q02318 [extracellular] => 5beta-cholestane-3alpha,7alpha,26-triol [mitochondria] + H2O [mitochondria] + NADP+ [mitochondria]
   Genes: CYP27A1

93. (No1)
   5beta-cholestane-3alpha,7alpha,26-triol [mitochondria] + NADP+ [mitochondria] + 0.0038052 prot_Q02318 [extracellular] => 3alpha,7alpha-dihydroxy-5beta-cholestan-26-al [mitochondria] + H+ [mitochondria] + NADPH [mitochondria]
   Genes: CYP27A1

94. (No1)
   3alpha,7alpha-dihydroxy-5beta-cholestan-26-al [mitochondria] + NADPH [mitochondria] + O2 [mitochondria] + 0.0038052 prot_Q02318 [extracellular] => 3alpha,7alpha-dihydroxy-5beta-cholestanate [mitochondria] + H2O [mitochondria] + NADP+ [mitochondria]
   Genes: CYP27A1

95. RE1807M (reversible) (No1)
   3alpha,7alpha-dihydroxy-5beta-cholestanate [mitochondria] + 2 H+ [mitochondria] + NADPH [mitochondria] + 0.0038052 prot_Q02318 [extracellular] => 3alpha,7alpha-dihydroxy-5beta-cholestan-26-al [mitochondria] + H2O [mitochondria] + NADP+ [mitochondria]
   Genes: CYP27A1

96. RE1807M (No1)
   3alpha,7alpha-dihydroxy-5beta-cholestan-26-al [mitochondria] + H2O [mitochondria] + NADP+ [mitochondria] + 0.0038052 prot_Q02318 [extracellular] => 3alpha,7alpha-dihydroxy-5beta-cholestanate [mitochondria] + 2 H+ [mitochondria] + NADPH [mitochondria]
   Genes: CYP27A1

97. RE1804M (reversible) (No1)
   3alpha,7alpha-dihydroxy-5beta-cholestan-26-al [mitochondria] + H+ [mitochondria] + NADH [mitochondria] + 0.0038052 prot_Q02318 [extracellular] => 5beta-cholestane-3alpha,7alpha,26-triol [mitochondria] + NAD+ [mitochondria]
   Genes: CYP27A1

98. 5-Beta-Cytochrome P450, Family 27, Subfamily A, Polypeptide 1 (No1)
   5beta-cholestane-3alpha,7alpha,26-triol [mitochondria] + H+ [mitochondria] + NADPH [mitochondria] + O2 [mitochondria] + 0.0038052 prot_Q02318 [extracellular] => 3alpha,7alpha-dihydroxy-5beta-cholestan-26-al [mitochondria] + 2 H2O [mitochondria] + NADP+ [mitochondria]
   Genes: CYP27A1

99. RE1804M (No1)
   5beta-cholestane-3alpha,7alpha,26-triol [mitochondria] + NAD+ [mitochondria] + 0.0038052 prot_Q02318 [extracellular] => 3alpha,7alpha-dihydroxy-5beta-cholestan-26-al [mitochondria] + H+ [mitochondria] + NADH [mitochondria]
   Genes: CYP27A1

100. (No1)
   5beta-cholestane-3alpha,7alpha-diol [mitochondria] + H+ [mitochondria] + NADPH [mitochondria] + O2 [mitochondria] + 0.0012801 prot_Q02318 [extracellular] => 5beta-cholestane-3alpha,7alpha,27-triol [mitochondria] + H2O [mitochondria] + NADP+ [mitochondria]
   Genes: CYP27A1

101. (No1)
   5beta-cholestane-3alpha,7alpha,27-triol [mitochondria] + NAD+ [mitochondria] + 0.0038052 prot_Q02318 [extracellular] => 3alpha,7alpha-dihydroxy-5beta-cholestan-27-al [mitochondria] + H+ [mitochondria] + NADH [mitochondria]
   Genes: CYP27A1

102. (No1)
   3alpha,7alpha-dihydroxy-5beta-cholestan-27-al [mitochondria] + H2O [mitochondria] + NADP+ [mitochondria] + 0.0038052 prot_Q02318 [extracellular] => 3alpha,7alpha-dihydroxy-5beta-cholestanate [mitochondria] + H+ [mitochondria] + NADPH [mitochondria]
   Genes: CYP27A1

103. (No1)
   3alpha,7alpha-dihydroxy-5beta-cholestanate [endoplasmic reticulum] + ATP [endoplasmic reticulum] + CoA [endoplasmic reticulum] + 0.00017815 prot_Q9Y2P5 [extracellular] => 25(R)DHCA-CoA [endoplasmic reticulum] + AMP [endoplasmic reticulum] + PPi [endoplasmic reticulum]
   Genes: SLC27A5

104. (No1)
   3alpha,7alpha-dihydroxy-5beta-cholestanate [peroxisome] + ATP [peroxisome] + CoA [peroxisome] + 0.00017815 prot_Q9Y2P5 [extracellular] => 25(R)DHCA-CoA [peroxisome] + AMP [peroxisome] + PPi [peroxisome]
   Genes: SLC27A5

105. (No1)
   25(R)DHCA-CoA [peroxisome] + 4.5612e-06 prot_Q9UHK6 [extracellular] => 25(S)DHCA-CoA [peroxisome]
   Genes: AMACR

106. (No1)
   25(S)DHCA-CoA [peroxisome] + O2 [peroxisome] + 6.797e-06 prot_Q99424 [extracellular] => 3alpha,7alpha-dihydroxy-5beta-cholest-24-enoyl-CoA [peroxisome] + H2O2 [peroxisome]
   Genes: ACOX2

107. (No1)
   3alpha,7alpha-dihydroxy-5beta-cholest-24-enoyl-CoA [peroxisome] + H2O [peroxisome] + 3.858e-09 prot_Q08426 [extracellular] + 3.858e-09 prot_P09110 [extracellular] + 3.858e-09 prot_P51659 [extracellular] => (24R,25R)3alpha,7alpha,24-trihydroxy-5beta-cholestanoyl-CoA [peroxisome]
   Genes: ACAA1 and EHHADH and HSD17B4

108. (No1)
   (24R,25R)3alpha,7alpha,24-trihydroxy-5beta-cholestanoyl-CoA [peroxisome] + NAD+ [peroxisome] + 1.5288e-07 prot_Q08426 [extracellular] + 1.5288e-07 prot_P09110 [extracellular] + 1.5288e-07 prot_P51659 [extracellular] => 3alpha,7alpha-dihydroxy-24-oxo-5beta-cholestanoyl coa [peroxisome] + H+ [peroxisome] + NADH [peroxisome]
   Genes: ACAA1 and EHHADH and HSD17B4

109. (arm)
   3alpha,7alpha-dihydroxy-24-oxo-5beta-cholestanoyl coa + CoA => pmet_HMR_1710  (peroxisome)
   Genes: ACAA1 or SCP2 or MYO5B

110. (No1)
   1.8769e-05 prot_P09110 [extracellular] + pmet_HMR_1710 [peroxisome] => chenodeoxycholoyl-CoA [peroxisome] + propanoyl-CoA [peroxisome]
   Genes: ACAA1

111. (No2)
   9.4162e-06 prot_P22307 [extracellular] + pmet_HMR_1710 [peroxisome] => chenodeoxycholoyl-CoA [peroxisome] + propanoyl-CoA [peroxisome]
   Genes: SCP2

112. (No3)
   1.8769e-05 prot_Q9ULV0 [extracellular] + pmet_HMR_1710 [peroxisome] => chenodeoxycholoyl-CoA [peroxisome] + propanoyl-CoA [peroxisome]
   Genes: MYO5B

113. Hydroxysteroid (17-Beta) Dehydrogenase 4 (No1)
   (24R,25R)3alpha,7alpha,24-trihydroxy-5beta-cholestanoyl-CoA [peroxisome] + 2 H+ [peroxisome] + 2 NADPH [peroxisome] + O2 [peroxisome] + 1.4172e-06 prot_P51659 [extracellular] => 3alpha,7alpha-dihydroxy-5beta-cholest-24-enoyl-CoA [peroxisome] + 3 H2O [peroxisome] + 2 NADP+ [peroxisome]
   Genes: HSD17B4

114. Acyl-Coenzyme A Oxidase 2, Branched Chain (No1)
   3alpha,7alpha-dihydroxy-5beta-cholest-24-enoyl-CoA [peroxisome] + FADH2 [peroxisome] + 0.5 O2 [peroxisome] + 6.797e-06 prot_Q99424 [extracellular] => (24R,25R)3alpha,7alpha,24-trihydroxy-5beta-cholestanoyl-CoA [peroxisome] + FAD [peroxisome]
   Genes: ACOX2

115. Peroxisomal Thiolase 2 (No1)
   7 3alpha,7alpha-dihydroxy-5beta-cholest-24-enoyl-CoA [peroxisome] + 3 CO2 [peroxisome] + 8 CoA [peroxisome] + 2 H2O [peroxisome] + 7.533e-05 prot_P22307 [extracellular] => 8 propanoyl-CoA [peroxisome] + 7 Chenodeoxyglycocholoyl Coenzyme A [peroxisome]
   Genes: SCP2

116. (reversible) (No1)
   25(S)DHCA-CoA [peroxisome] + 4.5612e-06 prot_Q9UHK6 [extracellular] => 25(R)DHCA-CoA [peroxisome]
   Genes: AMACR

117. Alpha-Methylacyl Coenzyme A Racemase (Reductase) (No1)
   25(R)DHCA-CoA [peroxisome] + 0.5 O2 [peroxisome] + 4.5612e-06 prot_Q9UHK6 [extracellular] => 3alpha,7alpha-dihydroxy-5beta-cholest-24-enoyl-CoA [peroxisome] + H2O [peroxisome]
   Genes: AMACR

118. Propionyl Coenzyme A C2-Trimethyltridecanoyltransferase (No1)
   25(R)DHCA-CoA [peroxisome] + CoA [peroxisome] + O2 [peroxisome] + 9.4162e-06 prot_P22307 [extracellular] => chenodeoxycholoyl-CoA [peroxisome] + H2O [peroxisome] + propanoyl-CoA [peroxisome]
   Genes: SCP2

119. (No1)
   H2O [cytosol] + sulfochenodeoxycholate [cytosol] + 4.2867e-05 prot_P08842 [extracellular] => chenodiol [cytosol] + H+ [cytosol] + sulfate [cytosol]
   Genes: STS

120. (reversible) (No1)
   ATP [cytosol] + chenodiol [cytosol] + CoA [cytosol] + 0.00017815 prot_Q9Y2P5 [extracellular] => AMP [cytosol] + chenodeoxycholoyl-CoA [cytosol] + PPi [cytosol]
   Genes: SLC27A5

121. (arm)
   chenodeoxycholoyl-CoA + H2O => pmet_HMR_1718  (cytosol)
   Genes: ACOT7 or ACOT2 or ACOT4

122. (No1)
   8.4175e-07 prot_O00154 [extracellular] + pmet_HMR_1718 [cytosol] => chenodiol [cytosol] + CoA [cytosol] + H+ [cytosol]
   Genes: ACOT7

123. (No2)
   8.4175e-07 prot_P49753 [extracellular] + pmet_HMR_1718 [cytosol] => chenodiol [cytosol] + CoA [cytosol] + H+ [cytosol]
   Genes: ACOT2

124. (No3)
   8.4175e-07 prot_Q8N9L9 [extracellular] + pmet_HMR_1718 [cytosol] => chenodiol [cytosol] + CoA [cytosol] + H+ [cytosol]
   Genes: ACOT4

125. (No1)
   AMP [cytosol] + chenodeoxycholoyl-CoA [cytosol] + PPi [cytosol] + 0.00017815 prot_Q9Y2P5 [extracellular] => ATP [cytosol] + chenodiol [cytosol] + CoA [cytosol]
   Genes: SLC27A5

126. (No1)
   cholest-5-ene-3beta,7alpha,24(S)-triol [cytosol] + NAD+ [cytosol] + 0.0015753 prot_Q9H2F3 [extracellular] => 4-cholesten-7alpha,24(S)-diol-3-one [cytosol] + H+ [cytosol] + NADH [cytosol]
   Genes: HSD3B7

127. (No1)
   4-cholesten-7alpha,24(S)-diol-3-one [cytosol] + H+ [cytosol] + NADPH [cytosol] + O2 [cytosol] + 0.00061492 prot_Q9UNU6 [extracellular] => 4-cholesten-7alpha,12alpha,24(S)-triol-3-one [cytosol] + H2O [cytosol] + NADP+ [cytosol]
   Genes: CYP8B1

128. (No1)
   4-cholesten-7alpha,12alpha,24(S)-triol-3-one [cytosol] + H+ [cytosol] + NADPH [cytosol] + 0.0014245 prot_P51857 [extracellular] => 5beta-cholestan-7alpha,12alpha,24(S)-triol-3-one [cytosol] + NADP+ [cytosol]
   Genes: AKR1D1

129. (No1)
   5beta-cholestan-7alpha,12alpha,24(S)-triol-3-one [cytosol] + H+ [cytosol] + NADPH [cytosol] + 0.0036075 prot_P17516 [extracellular] => 5beta-cholestan-3alpha,7alpha,12alpha,24(S)-tetrol [cytosol] + NADP+ [cytosol]
   Genes: AKR1C4

130. (No1)
   4-cholesten-7alpha,24(S)-diol-3-one [cytosol] + H+ [cytosol] + NADPH [cytosol] + 0.0014245 prot_P51857 [extracellular] => 5beta-cholestan-7alpha,24(S)-diol-3-one [cytosol] + NADP+ [cytosol]
   Genes: AKR1D1

131. (No1)
   5beta-cholestan-7alpha,24(S)-diol-3-one [cytosol] + H+ [cytosol] + NADPH [cytosol] + 0.0036075 prot_P17516 [extracellular] => 5beta-cholestan-3alpha,7alpha,24(S)-triol [cytosol] + NADP+ [cytosol]
   Genes: AKR1C4

132. (No1)
   5beta-cholestan-3alpha,7alpha,12alpha,24(S)-tetrol [mitochondria] + H+ [mitochondria] + NADPH [mitochondria] + O2 [mitochondria] + 0.0038052 prot_Q02318 [extracellular] => 5beta-cholestan-3alpha,7alpha,12alpha,24(S),27-pentol [mitochondria] + H2O [mitochondria] + NADP+ [mitochondria]
   Genes: CYP27A1

133. (No1)
   5beta-cholestan-3alpha,7alpha,12alpha,24(S),27-pentol [mitochondria] + NADPH [mitochondria] + O2 [mitochondria] + 0.0038052 prot_Q02318 [extracellular] => 3alpha,7alpha,12alpha,24(S)-tetrahydroxy-5beta-cholestan-27-al [mitochondria] + H+ [mitochondria] + H2O [mitochondria] + NADP+ [mitochondria]
   Genes: CYP27A1

134. (No1)
   3alpha,7alpha,12alpha,24(S)-tetrahydroxy-5beta-cholestan-27-al [mitochondria] + 3 H+ [mitochondria] + NADPH [mitochondria] + O2 [mitochondria] + 0.0038052 prot_Q02318 [extracellular] => H2O [mitochondria] + NADP+ [mitochondria] + tetraHCA [mitochondria]
   Genes: CYP27A1

135. (No1)
   5beta-cholestan-3alpha,7alpha,24(S)-triol [mitochondria] + H+ [mitochondria] + NADPH [mitochondria] + O2 [mitochondria] + 0.0038052 prot_Q02318 [extracellular] => 5beta-cholestan-3alpha,7alpha,24(S),27-tetrol [mitochondria] + H2O [mitochondria] + NADP+ [mitochondria]
   Genes: CYP27A1

136. (No1)
   5beta-cholestan-3alpha,7alpha,24(S),27-tetrol [mitochondria] + NADPH [mitochondria] + O2 [mitochondria] + 0.0038052 prot_Q02318 [extracellular] => 3alpha,7alpha,24(S)-trihydroxy-5beta-cholestan-27-al [mitochondria] + H+ [mitochondria] + H2O [mitochondria] + NADP+ [mitochondria]
   Genes: CYP27A1

Subsystem: Bile acid biosynthesis